blankName (saracardoso/Metabolic_Models): Carnitine shuttle (peroxisomal)
Organism: Homo sapiens
8 reactions and 7 genes.

1. MAR03027
   L-carnitine [cytosol] + malonyl-carnitin [peroxisome] -> L-carnitine [peroxisome] + malonyl-carnitin [cytosol]
   Evidence: PMID 14598172, 18406340, 6361812, 8132483, 1735445, 1988962, 2351134, 2355017, 7892212 Closed in the default model.

2. MAR03035
   L-carnitine [cytosol] + O-propanoylcarnitine [peroxisome] <-> L-carnitine [peroxisome] + O-propanoylcarnitine [cytosol]
   Genes: SLC25A20 or SLC25A29

3. MAR03037, EC 2.3.1.137
   CoA + O-propanoylcarnitine <-> L-carnitine + propanoyl-CoA  (peroxisome)
   Genes: CRAT
   Evidence: PMID 2351134, 12562770

4. MAR03028, EC 2.3.1.21
   CoA + malonyl-carnitin -> L-carnitine + malonyl-CoA  (peroxisome)
   Genes: CPT1A or CPT1C or CPT1B
   Evidence: PMID 1735445, 1988962, 2355017, 6361812, 7892212 Closed in the default model.

5. MAR03029
   L-carnitine [cytosol] + O-acetylcarnitine [peroxisome] -> L-carnitine [peroxisome] + O-acetylcarnitine [cytosol]
   Genes: CRAT
   Evidence: PMID 14598172, 1735445, 18406340, 1988962, 2351134, 2355017, 6361812, 7892212, 8132483 Closed in the default model.

6. MAR03030, EC 2.3.1.7
   CoA + O-acetylcarnitine -> acetyl-CoA + L-carnitine  (peroxisome)
   Genes: CRAT
   Evidence: PMID 2351134, 12562770, 14598172, 2351134, 6361812, 8132483 Closed in the default model.

7. MAR03033
   L-carnitine [cytosol] + L-octanoylcarnitine [peroxisome] -> L-carnitine [peroxisome] + L-octanoylcarnitine [cytosol]
   Genes: SLC25A20 or SLC25A29
   Evidence: PMID 14598172, 18406340, 6361812, 8132483, 1735445, 1988962, 2351134, 2355017, 7892212 Closed in the default model.

8. MAR03034, EC 2.3.1.137
   CoA + L-octanoylcarnitine -> L-carnitine + octanoyl-CoA  (peroxisome)
   Genes: CROT
   Evidence: PMID 1735445, 1988962, 2355017, 6361812, 7892212 Closed in the default model.

Genes: CPT1A, CPT1C, CPT1B, CRAT, SLC25A20, SLC25A29, CROT